# D-Amino acid metabolism - Campylobacter jejuni subsp. jejuni 81-176
KEGG pathway cjj00470
Organism: Campylobacter jejuni subsp. jejuni 81-176 (Prokaryotes > Bacteria > Campylobacterota > Campylobacter)
Derived from the reference map by orthology, which does not show that the pathway is active here.
Class: Metabolism > Metabolism of other amino acids

Reactions
- L-Alanine <=> D-Alanine (R00401, EC 5.1.1.1). Catalysed by alanine racemase: alr (CJJ81176_0914).
- D-Alanine => D-Alanyl-D-alanine. ATP + 2 D-Alanine <=> ADP + Orthophosphate + D-Alanyl-D-alanine (R01150, EC 6.3.2.4). Catalysed by D-alanine-D-alanine ligase: ddlA (CJJ81176_0819).
- L-Aspartate <=> D-Aspartate (R00491, EC 5.1.1.13). Catalysed by aspartate racemase: CJJ81176_0120.
- D-Glutamine => D-Glutamate. D-Glutamine + H2O <=> D-Glutamate + Ammonia (R01579, EC 3.5.1.2). Catalysed by phosphoribosylformylglycinamidine synthase subunit PurQ / glutaminase: purQ (CJJ81176_0542).
- D-Glutamate => UDP-N-acetylmuramoyl-L-alanyl-D-glutamate. ATP + UDP-N-acetylmuramoyl-L-alanine + D-Glutamate <=> ADP + Orthophosphate + UDP-N-acetylmuramoyl-L-alanyl-D-glutamate (R02783, EC 6.3.2.9). Catalysed by UDP-N-acetylmuramoylalanine--D-glutamate ligase: murD (CJJ81176_0458).
- L-Glutamate <=> D-Glutamate (R00260, EC 5.1.1.3). Catalysed by glutamate racemase: murI (CJJ81176_1643).
- LL-2,6-Diaminoheptanedioate <=> meso-2,6-Diaminoheptanedioate (R02735, EC 5.1.1.7). Catalysed by diaminopimelate epimerase: dapF (CJJ81176_1516).
- meso-2,6-Diaminoheptanedioate => L-Lysine. meso-2,6-Diaminoheptanedioate <=> L-Lysine + CO2 (R00451, EC 4.1.1.20). Catalysed by diaminopimelate decarboxylase: lysA (CJJ81176_0336).
